One subsystem of EMBL GEMs Fusobacterium massiliense Marseille P2749, a genome-scale metabolic model of Fusobacterium massiliense Marseille P2749: 17 reactions and 20 genes.
The model file names no subsystems; reactions are grouped by the subsystem or pathway that their identifiers have in BiGG, VMH, KEGG or MetaCyc, so a group may be only a fragment of its pathway.

reaction | equation | compartment | EC | gene rule | PMID
Enolase | D-Glycerate 2-phosphate ⇌ H2O + Phosphoenolpyruvate | cytosol | 4.2.1.11 | WP_074015790.1 | -
Pyruvate kinase | ADP + H+ + Phosphoenolpyruvate → ATP + Pyruvate | cytosol | 2.7.1.40 | WP_083232295.1 | -
Glucose 6 phosphate isomerase | Beta D glucose 6 phosphate ⇌ D-Fructose 6-phosphate | cytosol | 5.3.1.9 | - | -
Phosphofructokinase | ATP + D-Fructose 6-phosphate → ADP + D-Fructose 1,6-bisphosphate + H+ | cytosol | 2.7.1.11 | WP_074016141.1 | -
Fructose-bisphosphate aldolase | D-Fructose 1,6-bisphosphate ⇌ Dihydroxyacetone phosphate + Glyceraldehyde 3-phosphate | cytosol | 4.1.2.13 | WP_074015836.1 | -
Triose-phosphate isomerase | Dihydroxyacetone phosphate ⇌ Glyceraldehyde 3-phosphate | cytosol | 5.3.1.1 | WP_074016027.1 | -
Glyceraldehyde-3-phosphate dehydrogenase | Glyceraldehyde 3-phosphate + NAD+ + Phosphate ⇌ 3-Phospho-D-glyceroyl phosphate + H+ + NADH | cytosol | 1.2.1.59 | WP_074016073.1 | -
Phosphoglycerate kinase | 3-Phospho-D-glycerate + ATP ⇌ 3-Phospho-D-glyceroyl phosphate + ADP | cytosol | 2.7.2.3 | WP_074016027.1 or WP_074016072.1 | -
Fructose-bisphosphatase | D-Fructose 1,6-bisphosphate + H2O → D-Fructose 6-phosphate + Phosphate | cytosol | 3.1.3.11 | WP_074016765.1 or WP_074016997.1 | -
Glucose-6-phosphate isomerase | D-Glucose 6-phosphate ⇌ D-Fructose 6-phosphate | cytosol | 5.3.1.9 | WP_074016000.1 | -
Hexokinase (D-glucose:ATP) | ATP + D-Glucose → ADP + D-Glucose 6-phosphate + H+ | cytosol | 2.7.1.2 | WP_074016789.1 | -
Phosphoglycerate mutase | D-Glycerate 2-phosphate ⇌ 3-Phospho-D-glycerate | cytosol | 5.4.2.12 | WP_074017169.1 or WP_074017189.1 | -
1,4-alpha-glucan branching enzyme (glycogen -> bglycogen) | Glycogen → Branching glycogen | cytosol | 2.4.1.18 | WP_074016866.1 | -
Glycogen phosphorylase | Branching glycogen + Phosphate → D-Glucose 1-phosphate | cytosol | 2.4.1.1 | WP_074016865.1 | -
Glucose-1-phosphate adenylyltransferase | ATP + D-Glucose 1-phosphate + H+ → ADPglucose + Diphosphate | cytosol | 2.7.7.27 | WP_074016867.1 or WP_074016868.1 or WP_074017251.1 | -
Glycogen synthase (ADPGlc) | ADPglucose → ADP + Glycogen + H+ | cytosol | 2.4.1.21 | WP_074016546.1 or WP_074017164.1 | -
Glycogen phosphorylase | Glycogen + Phosphate → D-Glucose 1-phosphate | cytosol | - | WP_074016865.1 or WP_074016866.1 | -

Genes: WP_074015790.1, WP_074015836.1, WP_074016765.1, WP_074016997.1, WP_074016073.1, WP_074016866.1, WP_074016865.1, WP_074016546.1, WP_074017164.1, WP_074016867.1, WP_074016868.1, WP_074017251.1, WP_074016789.1, WP_074016141.1, WP_074016000.1, WP_074016027.1, WP_074016072.1, WP_074017169.1, WP_074017189.1, WP_083232295.1

Subsystem: Glycolysis / Gluconeogenesis